Lactobacillus taiwanensis strain 111z (Tjmoutinho/Lactobacillus): Galactose metabolism
Organism: Lactobacillus taiwanensis
15 reactions and 14 genes.
The model file names no subsystems; reactions are grouped by the subsystem or pathway that their identifiers have in BiGG, VMH, KEGG or MetaCyc, so a group may be only a fragment of its pathway.

reaction | equation | compartment | EC | gene rule | PMID
rxn02316_c: UTP:D-Tagatose 6-phosphate 1-phosphotransferase | UTP + D-Tagatose 6-phosphate <-> UDP + H+ + D-Tagatose 1,6-biphosphate | cytosol | 2.7.1.11 | 508451_._16_._peg_._293 or 508451_._16_._peg_._294 | -
rxn02315_c: CTP:D-Tagatose 6-phosphate 1-phosphotransferase | CTP + D-Tagatose 6-phosphate <-> H+ + CDP + D-Tagatose 1,6-biphosphate | cytosol | 2.7.1.11 | 508451_._16_._peg_._293 or 508451_._16_._peg_._294 | -
rxn02314_c: ATP:D-tagatose-6-phosphate 1-phosphotransferase | ATP + D-Tagatose 6-phosphate <-> ADP + H+ + D-Tagatose 1,6-biphosphate | cytosol | 2.7.1.11, 2.7.1.144, 2.7.1.56 | 508451_._16_._peg_._1542 or 508451_._16_._peg_._766 or (508451_._16_._peg_._293 or 508451_._16_._peg_._294) or 508451_._16_._peg_._1278 | -
rxn02317_c: ITP:D-Tagatose 6-phosphate 1-phosphotransferase | ITP + D-Tagatose 6-phosphate <-> H+ + IDP + D-Tagatose 1,6-biphosphate | cytosol | 2.7.1.11 | 508451_._16_._peg_._293 or 508451_._16_._peg_._294 | -
rxn00787_c: D-tagatose 1,6-bisphosphate D-glyceraldehyde-3-phosphate-lyase (glycerone-phosphate-forming) | D-Tagatose 1,6-biphosphate <-> Glycerone-phosphate + Glyceraldehyde3-phosphate | cytosol | 4.1.2.40 | 508451_._16_._peg_._1757 | -
rxn00214_c: UDPglucose 4-epimerase | UDP-glucose <-> UDP-galactose | cytosol | 5.1.3.2 | 508451_._16_._peg_._1284 or 508451_._16_._peg_._1483 | -
rxn00358_c: UDP-D-galactopyranose furanomutase | UDP-galactose <-> UDP-D-galacto-1,4-furanose | cytosol | 5.4.99.9 | 508451_._16_._peg_._1984 | -
rxn00355_c: UTP:alpha-D-galactose-1-phosphate uridylyltransferase | UTP + D-Galactose 1-phosphate <-> PPi + UDP-galactose | cytosol | 2.7.7.10 | 508451_._16_._peg_._1277 or 508451_._16_._peg_._1582 | -
rxn02596_c: a-galactosidase (stachyose) | H2O + Stachyose -> Galactose + Melitose | cytosol | 3.2.1.22 | 508451_._16_._peg_._1007 | -
rxn00817_c: melibiose galactohydrolase | H2O + Melibiose <-> D-Glucose + Galactose | cytosol | 3.2.1.22 | 508451_._16_._peg_._1007 | -
rxn00808_c: ATP:D-galactose 1-phosphotransferase | ATP + Galactose <-> ADP + H+ + D-Galactose 1-phosphate | cytosol | 2.7.1.6 | 508451_._16_._peg_._1278 | -
rxn00818_c: Raffinose galactohydrolase | H2O + Melitose -> Sucrose + Galactose | cytosol | 3.2.1.22 | 508451_._16_._peg_._1007 | -
rxn00575_c: sucrose glucohydrolase | H2O + Sucrose -> D-Glucose + D-Fructose | cytosol | 3.2.1.10, 3.2.1.20, 3.2.1.48 | 508451_._16_._peg_._938 | -
rxn02332_c: Lactose 6-phosphate 6-phosphogalactohydrolase | H2O + Lactose-6-phosphate -> beta-D-Glucose + 6-Phospho-D-galactose | cytosol | 3.2.1.85 | 508451_._16_._peg_._1089 | -
rxn03838_c: rxn03838 | H2O + Manninotriose -> Galactose + Melibiose | cytosol | 3.2.1.22 | 508451_._16_._peg_._1007 | -